Threonine and Homoserine Biosynthesis in Listeria monocytogenes J0161
Subsystem of Listeria_monocytogenes_J0161_SEED_model (yw595/SEED), a genome-scale metabolic model of Listeria monocytogenes J0161. It holds 4 reactions and 6 genes.

1. ATP:L-aspartate 4-phosphotransferase, EC 2.7.2.4
   ATP + L-Aspartate + H+ <-> ADP + 4-Phospho-L-aspartate  (cytosol)
   Genes: (peg.1179) or (peg.1478) or (peg.2332)

2. L-Aspartate-4-semialdehyde:NADP+ oxidoreductase (phosphorylating), EC 1.2.1.11
   NADPH + 4-Phospho-L-aspartate -> NADP + Phosphate + L-Aspartate4-semialdehyde  (cytosol)
   Genes: peg.1180

3. L-Homoserine:NAD+ oxidoreductase, EC 1.1.1.3
   NAD + L-Homoserine <-> NADH + H+ + L-Aspartate4-semialdehyde  (cytosol)
   Genes: peg.2566

4. O-Phospho-L-homoserine phospho-lyase (adding water), EC 4.2.99.2
   H2O + O-Phospho-L-homoserine -> Phosphate + H+ + L-Threonine  (cytosol)
   Genes: peg.2567

Genes: peg.1179, peg.1478, peg.2332, peg.1180, peg.2566, peg.2567